Metabolic pathways - Acidithiobacillus sp. YTS05 (part 5 of 5)
KEGG pathway aciy01100
Organism: Acidithiobacillus sp. YTS05 (Prokaryotes > Bacteria > other Pseudomonadota > Acidithiobacillus)
Genes are placed on KEGG's reference pathway by orthology. The organism may not use every step.

## Further reactions
- L-Serine <=> 5,10-Methylenetetrahydromethanopterin. L-Serine + 5,6,7,8-Tetrahydromethanopterin <=> 5,10-Methylenetetrahydromethanopterin + Glycine + H2O (R09099, EC 2.1.2.1). Catalysed by glycine hydroxymethyltransferase: MQE22_01770.
- Chitobiose <=> N-Acetyl-D-glucosamine. Chitobiose + H2O <=> 2 N-Acetyl-D-glucosamine (R00022, EC 3.2.1.52). Catalysed by beta-N-acetylhexosaminidase: nagZ (MQE22_02130).
- Uroporphyrinogen I <=> Coproporphyrinogen I. Uroporphyrinogen I <=> Coproporphyrinogen I + 4 CO2 (R04972, EC 4.1.1.37). Catalysed by uroporphyrinogen decarboxylase: hemE.
- Heme <=> Heme O. Heme + H2O + trans,trans-Farnesyl diphosphate <=> Heme O + Diphosphate (R07411, EC 2.5.1.141). Catalysed by heme o synthase: MQE22_09405.
- Hydroxyproline <=> L-1-Pyrroline-3-hydroxy-5-carboxylate. Hydroxyproline + NAD+ <=> L-1-Pyrroline-3-hydroxy-5-carboxylate + NADH + H+ (R03291, EC 1.5.1.2). Catalysed by pyrroline-5-carboxylate reductase: proC.
- Hydroxyproline <=> L-1-Pyrroline-3-hydroxy-5-carboxylate. Hydroxyproline + NADP+ <=> L-1-Pyrroline-3-hydroxy-5-carboxylate + NADPH + H+ (R03293, EC 1.5.1.2). Catalysed by pyrroline-5-carboxylate reductase: proC.
- alpha-D-Ribose 1-phosphate <=> D-Ribose 5-phosphate (R01057, EC 5.4.2.2). Catalysed by phosphoglucomutase: MQE22_01660.
- UMP <=> UTP. UTP + H2O <=> UMP + Diphosphate (R00662, EC 3.6.1.-). Catalysed by nucleoside triphosphate pyrophosphatase: MQE22_13620.
- UMP <=> Uridine. UMP + H2O <=> Uridine + Orthophosphate (R00963, EC 3.1.3.5). Catalysed by 5'-nucleotidase: MQE22_08750; 5'/3'-nucleotidase: surE.
- UMP <=> Uracil. UMP + Diphosphate <=> Uracil + 5-Phospho-alpha-D-ribose 1-diphosphate (R00966, EC 2.4.2.9). Catalysed by pyrimidine operon attenuation protein / uracil phosphoribosyltransferase: pyrR (MQE22_12125).
- Thiamin diphosphate <=> Thiamin triphosphate. Thiamin diphosphate + ADP <=> Thiamin triphosphate + AMP (R11319, EC 2.7.4.3). Catalysed by adenylate kinase: MQE22_02020.
- 1-Phosphatidyl-D-myo-inositol <=> Inositol 1-phosphate. 1-Phosphatidyl-D-myo-inositol + H2O <=> Inositol 1-phosphate + 1,2-Diacyl-sn-glycerol (R03332, EC 3.1.4.3). Catalysed by phospholipase C: MQE22_01625, MQE22_07570.
- Inositol 1-phosphate <=> myo-Inositol. Inositol 1-phosphate + H2O <=> myo-Inositol + Orthophosphate (R01185, EC 3.1.3.25). Catalysed by myo-inositol-1(or 4)-monophosphatase: MQE22_00665, MQE22_07505.
- Menaquinone <=> Menaquinol. Menaquinone + H+ + NADH <=> Menaquinol + NAD+ (R02964, EC 1.6.5.2). Catalysed by NAD(P)H dehydrogenase (quinone): wrbA (MQE22_05350), wrbA (MQE22_08535).
- 2-Polyprenyl-6-methoxy-1,4-benzoquinone <=> 2-Polyprenyl-3-methyl-6-methoxy-1,4-benzoquinone. 2-Polyprenyl-6-methoxy-1,4-benzoquinone + S-Adenosyl-L-methionine <=> 2-Polyprenyl-3-methyl-6-methoxy-1,4-benzoquinone + S-Adenosyl-L-homocysteine (R08774). Catalysed by demethylmenaquinone methyltransferase / 2-methoxy-6-polyprenyl-1,4-benzoquinol methylase: ubiE.
- 2-Polyprenyl-3-methyl-6-methoxy-1,4-benzoquinone <=> 2-Polyprenyl-3-methyl-5-hydroxy-6-methoxy-1,4-benzoquinone. 2-Polyprenyl-3-methyl-6-methoxy-1,4-benzoquinone + Reduced acceptor + Oxygen <=> 2-Polyprenyl-3-methyl-5-hydroxy-6-methoxy-1,4-benzoquinone + Acceptor + H2O (R08775, EC 1.14.13.-). Catalysed by 3-demethoxyubiquinol 3-hydroxylase: coq7.
- Links Ubiquinol and Ubiquinone. 2 Ubiquinol + Oxygen + 4 H+ <=> 2 Ubiquinone + 2 H2O + 4 H+ (R11325, EC 7.1.1.7). Catalysed by cytochrome bd ubiquinol oxidase subunit I: MQE22_00975, MQE22_03380, MQE22_09050, MQE22_09625; cytochrome bd ubiquinol oxidase subunit II: cydB (MQE22_00980), cydB (MQE22_03375), MQE22_09055, MQE22_09630.
- Links Ubiquinol and Ubiquinone. 2 Ubiquinol + Oxygen + 8 H+ <=> 2 Ubiquinone + 2 H2O + 8 H+ (R11335, EC 7.1.1.3). Catalysed by cytochrome o ubiquinol oxidase subunit II: MQE22_09430; cytochrome o ubiquinol oxidase subunit I: MQE22_05795, MQE22_09425.
- meso-2,6-Diaminoheptanedioate <=> UDP-N-acetylmuramoyl-L-alanyl-gamma-D-glutamyl-meso-2,6-diaminopimelate. ATP + UDP-N-acetylmuramoyl-L-alanyl-D-glutamate + meso-2,6-Diaminoheptanedioate <=> ADP + Orthophosphate + UDP-N-acetylmuramoyl-L-alanyl-gamma-D-glutamyl-meso-2,6-diaminopimelate (R02788, EC 6.3.2.13). Catalysed by UDP-N-acetylmuramoyl-L-alanyl-D-glutamate--2,6-diaminopimelate ligase: MQE22_11480.
- UDP-N-acetylmuramoyl-L-alanyl-gamma-D-glutamyl-meso-2,6-diaminopimelate <=> UDP-N-acetylmuramoyl-L-alanyl-D-glutamyl-6-carboxy-L-lysyl-D-alanyl-D-alanine. ATP + UDP-N-acetylmuramoyl-L-alanyl-gamma-D-glutamyl-meso-2,6-diaminopimelate + D-Alanyl-D-alanine <=> ADP + Orthophosphate + UDP-N-acetylmuramoyl-L-alanyl-D-glutamyl-6-carboxy-L-lysyl-D-alanyl-D-alanine (R04617, EC 6.3.2.10). Catalysed by UDP-N-acetylmuramoyl-tripeptide--D-alanyl-D-alanine ligase: MQE22_11485.
- UDP-N-acetylmuramoyl-L-alanyl-D-glutamyl-6-carboxy-L-lysyl-D-alanyl-D-alanine <=> Undecaprenyl-diphospho-N-acetylmuramoyl-L-alanyl-D-glutamyl-meso-2,6-diaminopimeloyl-D-alanyl-D-alanine. UDP-N-acetylmuramoyl-L-alanyl-D-glutamyl-6-carboxy-L-lysyl-D-alanyl-D-alanine + di-trans,poly-cis-Undecaprenyl phosphate <=> UMP + Undecaprenyl-diphospho-N-acetylmuramoyl-L-alanyl-D-glutamyl-meso-2,6-diaminopimeloyl-D-alanyl-D-alanine (R05630, EC 2.7.8.13). Catalysed by phospho-N-acetylmuramoyl-pentapeptide-transferase: mraY (MQE22_11490).
- Undecaprenyl-diphospho-N-acetylmuramoyl-L-alanyl-D-glutamyl-meso-2,6-diaminopimeloyl-D-alanyl-D-alanine <=> Undecaprenyl-diphospho-N-acetylmuramoyl-(N-acetylglucosamine)-L-alanyl-D-glutamyl-meso-2,6-diaminopimeloyl-D-alanyl-D-alanine. Undecaprenyl-diphospho-N-acetylmuramoyl-L-alanyl-D-glutamyl-meso-2,6-diaminopimeloyl-D-alanyl-D-alanine + UDP-N-acetyl-alpha-D-glucosamine <=> Undecaprenyl-diphospho-N-acetylmuramoyl-(N-acetylglucosamine)-L-alanyl-D-glutamyl-meso-2,6-diaminopimeloyl-D-alanyl-D-alanine + UDP (R05032, EC 2.4.1.227). Catalysed by UDP-N-acetylglucosamine--N-acetylmuramyl-(pentapeptide) pyrophosphoryl-undecaprenol N-acetylglucosamine transferase: murG (MQE22_11505).
- O-Succinyl-L-homoserine <=> L-Homocysteine. O-Succinyl-L-homoserine + Hydrogen sulfide <=> L-Homocysteine + Succinate (R01288, EC 2.5.1.-). Catalysed by O-succinylhomoserine sulfhydrylase: MQE22_07680.
- 3-Hydroxyanthranilate <=> Cinnavalininate. 2 3-Hydroxyanthranilate + 4 Oxygen <=> Cinnavalininate + 2 Superoxide + 2 Hydrogen peroxide + 2 H+ (R02670, EC 1.11.1.21). Catalysed by catalase-peroxidase: katG.
- Nicotinate D-ribonucleotide <=> Nicotinate D-ribonucleoside. Nicotinate D-ribonucleotide + H2O <=> Nicotinate D-ribonucleoside + Orthophosphate (R03346, EC 3.1.3.5). Catalysed by 5'-nucleotidase: MQE22_08750; 5'/3'-nucleotidase: surE.
- NAD+ <=> NADP+. ATP + NAD+ <=> ADP + NADP+ (R00104, EC 2.7.1.23). Catalysed by NAD+ kinase: MQE22_09875.
- dGDP <=> dGTP. dGTP + Pyruvate <=> dGDP + Phosphoenolpyruvate (R01858, EC 2.7.1.40). Catalysed by pyruvate kinase: pyk.
- dGDP <=> dGMP. ATP + dGMP <=> ADP + dGDP (R02090, EC 2.7.4.8). Catalysed by guanylate kinase: gmk.
- dCDP <=> dCMP. ATP + dCMP <=> ADP + dCDP (R01665, EC 2.7.4.25). Catalysed by CMP/dCMP kinase: cmk.
- Indole <=> L-Tryptophan. L-Serine + Indole <=> L-Tryptophan + H2O (R00674, EC 4.2.1.20). Catalysed by tryptophan synthase alpha chain: trpA; tryptophan synthase beta chain: trpB.
- Pyridoxal phosphate <=> Pyridoxamine phosphate. Pyridoxamine phosphate + H2O + Oxygen <=> Pyridoxal phosphate + Ammonia + Hydrogen peroxide (R00277, EC 1.4.3.5). Catalysed by pyridoxamine 5'-phosphate oxidase: pdxH.
- D-Glucono-1,5-lactone <=> beta-D-Glucose. beta-D-Glucose + NAD+ <=> D-Glucono-1,5-lactone + NADH + H+ (R01520, EC 1.1.1.47). Catalysed by glucose 1-dehydrogenase: fabG (MQE22_03100).
- D-Glucono-1,5-lactone <=> beta-D-Glucose. beta-D-Glucose + NADP+ <=> D-Glucono-1,5-lactone + NADPH + H+ (R01521, EC 1.1.1.47). Catalysed by glucose 1-dehydrogenase: fabG.
- dTTP <=> dTMP. dTTP + H2O <=> dTMP + Diphosphate (R11323, EC 3.6.1.-). Catalysed by nucleoside triphosphate pyrophosphatase: MQE22_13620.
- Thymidine <=> dTMP. dTMP + H2O <=> Thymidine + Orthophosphate (R01569, EC 3.1.3.5). Catalysed by 5'-nucleotidase: MQE22_08750; 5'/3'-nucleotidase: surE.
- 7,8-Diaminononanoate <=> 8-Amino-7-(carboxyamino)nonanoate. 7,8-Diaminononanoate + CO2 <=> 8-Amino-7-(carboxyamino)nonanoate (R12933, EC 6.3.3.3). Catalysed by dethiobiotin synthetase: bioD.
- (S)-Ureidoglycolate <=> Urea. (S)-Ureidoglycolate <=> Glyoxylate + Urea (R00776, EC 4.3.2.3). Catalysed by ureidoglycolate lyase: MQE22_10550.
- HCO3- <=> CO2. HCO3- + H+ <=> CO2 + H2O (R10092, EC 4.2.1.1). Catalysed by carbonic anhydrase: MQE22_03945.
- Starch <=> alpha-D-Glucose. Starch + H2O <=> D-Glucose + Starch (R01790, EC 3.2.1.3). Catalysed by glucoamylase: MQE22_03105.
- S-Adenosyl-L-homocysteine <=> S-Inosyl-L-homocysteine. S-Adenosyl-L-homocysteine + H2O <=> S-Inosyl-L-homocysteine + Ammonia (R00193, EC 3.5.4.28). Catalysed by 5-methylthioadenosine/S-adenosylhomocysteine deaminase: MQE22_06740.
- 7,8-Dihydrobiopterin <=> Biopterin. 7,8-Dihydrobiopterin + NADP+ <=> Biopterin + NADPH + H+ (R12644, EC 1.5.1.33). Catalysed by pteridine reductase: MQE22_12685.
- Tetrahydrobiopterin <=> Biopterin. Tetrahydrobiopterin + 2 NADP+ <=> Biopterin + 2 NADPH + 2 H+ (R01812, EC 1.5.1.33). Catalysed by pteridine reductase: MQE22_12685.
- 4a-Hydroxytetrahydrobiopterin <=> Dihydrobiopterin. 4a-Hydroxytetrahydrobiopterin <=> Dihydrobiopterin + H2O (R04734, EC 4.2.1.96). Catalysed by 4a-hydroxytetrahydrobiopterin dehydratase: MQE22_02525.
- Tetrahydrobiopterin <=> 7,8-Dihydrobiopterin. Tetrahydrobiopterin + NADP+ <=> 7,8-Dihydrobiopterin + NADPH + H+ (R11765, EC 1.5.1.33). Catalysed by pteridine reductase: MQE22_12685.
- O-Acetyl-L-serine <=> S-Sulfo-L-cysteine. O-Acetyl-L-serine + Thiosulfate <=> S-Sulfo-L-cysteine + Acetate (R03132, EC 2.5.1.144). Catalysed by S-sulfo-L-cysteine synthase (O-acetyl-L-serine-dependent): cysM (MQE22_02160).
- Reduced FMN <=> Prenylated FMNH2. Dimethylallyl phosphate + Reduced FMN <=> Prenylated FMNH2 + Orthophosphate (R11225, EC 2.5.1.129). Catalysed by flavin prenyltransferase: MQE22_05080.
- S-(Hydroxymethyl)glutathione <=> S-Formylglutathione. S-(Hydroxymethyl)glutathione + NAD+ <=> S-Formylglutathione + NADH + H+ (R06983, EC 1.1.1.284). Catalysed by S-(hydroxymethyl)glutathione dehydrogenase / alcohol dehydrogenase: MQE22_01100.
- S-Formylglutathione <=> Formate. S-Formylglutathione + H2O <=> Formate + Glutathione (R00527, EC 3.1.2.12). Catalysed by S-formylglutathione hydrolase: fghA (MQE22_01105).
- Molybdoenzyme molybdenum cofactor <=> Guanylyl molybdenum cofactor. Molybdoenzyme molybdenum cofactor + GTP <=> Guanylyl molybdenum cofactor + Diphosphate (R11581, EC 2.7.7.77). Catalysed by molybdenum cofactor guanylyltransferase: mobA (MQE22_07745).
- Propanoate <=> Propanoyl-CoA. ATP + Propanoate + CoA <=> AMP + Diphosphate + Propanoyl-CoA (R00925, EC 6.2.1.1). Catalysed by acetyl-CoA synthetase: acs.
- Propanoate <=> Propanoyl phosphate. ATP + Propanoate <=> ADP + Propanoyl phosphate (R01353, EC 2.7.2.1). Catalysed by acetate kinase: MQE22_06825.
- myo-Inositol 4-phosphate <=> myo-Inositol. myo-Inositol 4-phosphate + H2O <=> myo-Inositol + Orthophosphate (R01186, EC 3.1.3.25). Catalysed by myo-inositol-1(or 4)-monophosphatase: MQE22_00665, MQE22_07505.
- Glycerone <=> Glycerone phosphate. Phosphoenolpyruvate + Glycerone <=> Pyruvate + Glycerone phosphate (R01012, EC 2.7.1.121). Catalysed by phosphoenolpyruvate---glycerone phosphotransferase subunit DhaK: dhaK (MQE22_00130); phosphoenolpyruvate---glycerone phosphotransferase subunit DhaL: dhaL (MQE22_00135).
- N-Carbamoylputrescine <=> Putrescine. N-Carbamoylputrescine + H2O <=> Putrescine + CO2 + Ammonia (R01152, EC 3.5.1.53). Catalysed by N-carbamoylputrescine amidase: aguB (MQE22_02885).
- 3,4-Dihydroxymandelaldehyde <=> 3,4-Dihydroxyphenylethyleneglycol. 3,4-Dihydroxyphenylethyleneglycol + NAD+ <=> 3,4-Dihydroxymandelaldehyde + NADH + H+ (R04880, EC 1.1.1.1). Catalysed by S-(hydroxymethyl)glutathione dehydrogenase / alcohol dehydrogenase: MQE22_01100.
- L-Glutamate 5-semialdehyde <=> L-Glutamate. L-Glutamate 5-semialdehyde + NAD+ + H2O <=> L-Glutamate + NADH + H+ (R00245, EC 1.2.1.88). Catalysed by RHH-type transcriptional regulator, proline utilization regulon repressor / proline dehydrogenase / delta 1-pyrroline-5-carboxylate dehydrogenase: MQE22_06545.
- sn-Glycerol 3-phosphate <=> Glycerone phosphate. sn-Glycerol 3-phosphate + NAD+ <=> Glycerone phosphate + NADH + H+ (R00842, EC 1.1.1.94). Catalysed by glycerol-3-phosphate dehydrogenase (NAD(P)+): MQE22_03685.
- sn-Glycerol 3-phosphate <=> Glycerone phosphate. sn-Glycerol 3-phosphate + NADP+ <=> Glycerone phosphate + NADPH + H+ (R00844, EC 1.1.1.94). Catalysed by glycerol-3-phosphate dehydrogenase (NAD(P)+): MQE22_03685.
- sn-Glycerol 3-phosphate <=> Glycerol. ATP + Glycerol <=> ADP + sn-Glycerol 3-phosphate (R00847, EC 2.7.1.30). Catalysed by glycerol kinase: glpK (MQE22_00120).
- sn-Glycerol 3-phosphate <=> Glycerone phosphate. sn-Glycerol 3-phosphate + FAD <=> Glycerone phosphate + FADH2 (R00848, EC 1.1.5.3). Catalysed by glycerol-3-phosphate dehydrogenase: glpD (MQE22_00115).
- sn-Glycerol 3-phosphate <=> 1-Acyl-sn-glycerol 3-phosphate. Acyl phosphate + sn-Glycerol 3-phosphate <=> 1-Acyl-sn-glycerol 3-phosphate + Orthophosphate (R12241, EC 2.3.1.275). Catalysed by acyl phosphate:glycerol-3-phosphate acyltransferase: plsY (MQE22_12230).
- [Glycine cleavage system H]-N6-octanoyl-L-lysine <=> Dihydrolipoylprotein (R12691). Catalysed by lipoyl synthase: MQE22_02785; lipoyl synthase: MQE22_02800.
- CDP-diacylglycerol <=> Phosphatidylglycerophosphate. CDP-diacylglycerol + sn-Glycerol 3-phosphate <=> CMP + Phosphatidylglycerophosphate (R01801, EC 2.7.8.5). Catalysed by CDP-diacylglycerol---glycerol-3-phosphate 3-phosphatidyltransferase: pgsA (MQE22_04795).
- D-Glucose 6-phosphate <=> D-Fructose 6-phosphate (R00771, EC 5.3.1.9). Catalysed by glucose-6-phosphate isomerase: pgi.
- Glutathione <=> Cys-Gly. Glutathione + H2O <=> Cys-Gly + L-Glutamate (R00494, EC 3.4.19.13). Catalysed by gamma-glutamyltranspeptidase / glutathione hydrolase: MQE22_10525.
- Cys-Gly <=> Glycine + L-Cysteine. Cys-Gly + H2O <=> L-Cysteine + Glycine (R00899, EC 3.4.11.1, 3.4.11.2). Catalysed by leucyl aminopeptidase: MQE22_03620; aminopeptidase N: pepN (MQE22_05975).
- Glutathione <=> (5-L-Glutamyl)-L-amino acid. Glutathione + L-Amino acid <=> Cys-Gly + (5-L-Glutamyl)-L-amino acid (R01262, EC 2.3.2.2). Catalysed by gamma-glutamyltranspeptidase / glutathione hydrolase: MQE22_10525.
- Glutathione <=> R-S-Glutathione. RX + Glutathione <=> Halide + R-S-Glutathione (R03522, EC 2.5.1.18). Catalysed by glutathione S-transferase: MQE22_00375, MQE22_10990.
- R-S-Glutathione <=> R-S-Cysteinylglycine. R-S-Glutathione + H2O <=> R-S-Cysteinylglycine + L-Glutamate (R03916, EC 2.3.2.2). Catalysed by gamma-glutamyltranspeptidase / glutathione hydrolase: MQE22_10525.
- R-S-Cysteinylglycine <=> S-Substituted L-cysteine. R-S-Cysteinylglycine + H2O <=> S-Substituted L-cysteine + Glycine (R04951, EC 3.4.11.1, 3.4.11.2). Catalysed by leucyl aminopeptidase: MQE22_03620; aminopeptidase N: pepN.
- Glutathione disulfide <=> Glutathione. 2 Glutathione + NADP+ <=> Glutathione disulfide + NADPH + H+ (R00115, EC 1.8.1.7). Catalysed by glutathione reductase (NADPH): gorA (MQE22_10315).
- Glutathione disulfide <=> Glutathione. Hydrogen peroxide + 2 Glutathione <=> Glutathione disulfide + 2 H2O (R00274, EC 1.11.1.9). Catalysed by glutathione peroxidase: MQE22_11905.
- Glutathione disulfide <=> Glutathione. 2 Glutathione + ROOH <=> Glutathione disulfide + H2O + ROH (R12578, EC 1.11.1.27). Catalysed by glutathione-dependent peroxiredoxin: MQE22_10310.
- ITP <=> IMP. ITP + H2O <=> IMP + Diphosphate (R00720, EC 3.6.1.66). Catalysed by XTP/dITP diphosphohydrolase: rdgB.
- ITP <=> IDP. ATP + IDP <=> ADP + ITP (R00722, EC 2.7.4.6). Catalysed by nucleoside-diphosphate kinase: ndk.
- Ethanol <=> Acetaldehyde. Ethanol + NADP+ <=> Acetaldehyde + NADPH + H+ (R00746, EC 1.1.1.2). Catalysed by alcohol dehydrogenase (NADP+): MQE22_04755.
- Ethanol <=> Acetaldehyde. Ethanol + NAD+ <=> Acetaldehyde + NADH + H+ (R00754, EC 1.1.1.1). Catalysed by S-(hydroxymethyl)glutathione dehydrogenase / alcohol dehydrogenase: MQE22_01100.
- D-Ribose <=> D-Ribose 5-phosphate. ATP + D-Ribose <=> ADP + D-Ribose 5-phosphate (R01051, EC 2.7.1.15). Catalysed by ribokinase: MQE22_00100.
- Butanoylphosphate <=> Butanoyl-CoA. Butanoyl-CoA + Orthophosphate <=> CoA + Butanoylphosphate (R01174, EC 2.3.1.19). Catalysed by phosphate butyryltransferase: MQE22_05285.
- Acyl-[acyl-carrier protein] <=> trans-2,3-Dehydroacyl-[acyl-carrier protein]. Acyl-[acyl-carrier protein] + NADP+ <=> trans-2,3-Dehydroacyl-[acyl-carrier protein] + NADPH + H+ (R01404, EC 1.3.1.10). Catalysed by enoyl-[acyl-carrier protein] reductase I: MQE22_02355.
- Deoxycytidine <=> dCMP. dCMP + H2O <=> Deoxycytidine + Orthophosphate (R01664, EC 3.1.3.5). Catalysed by 5'-nucleotidase: MQE22_08750; 5'/3'-nucleotidase: surE.
- Pyridoxal <=> Pyridoxamine. Pyridoxamine + H2O + Oxygen <=> Pyridoxal + Ammonia + Hydrogen peroxide (R01710, EC 1.4.3.5). Catalysed by pyridoxamine 5'-phosphate oxidase: pdxH.
- Pyridoxal <=> Pyridoxine. Pyridoxine + Oxygen <=> Pyridoxal + Hydrogen peroxide (R01711, EC 1.4.3.5). Catalysed by pyridoxamine 5'-phosphate oxidase: pdxH.
- (R)-S-Lactoylglutathione <=> (R)-Lactate. (R)-S-Lactoylglutathione + H2O <=> Glutathione + (R)-Lactate (R01736, EC 3.1.2.6). Catalysed by hydroxyacylglutathione hydrolase: gloB (MQE22_10160).
- O-Acetyl-L-homoserine <=> L-Homoserine. Acetyl-CoA + L-Homoserine <=> CoA + O-Acetyl-L-homoserine (R01776, EC 2.3.1.31). Catalysed by homoserine O-acetyltransferase/O-succinyltransferase: MQE22_10980.
- Nicotinamide-beta-riboside <=> Nicotinamide D-ribonucleotide. Nicotinamide D-ribonucleotide + H2O <=> Nicotinamide-beta-riboside + Orthophosphate (R02323, EC 3.1.3.5). Catalysed by 5'-nucleotidase: MQE22_08750; 5'/3'-nucleotidase: surE.
- Nicotinamide D-ribonucleotide <=> NAD+. ATP + Nicotinamide D-ribonucleotide <=> Diphosphate + NAD+ (R00137, EC 2.7.7.18). Catalysed by nicotinate-nucleotide adenylyltransferase: nadD.
- Deoxycytidine <=> Deoxyuridine. Deoxycytidine + H2O <=> Deoxyuridine + Ammonia (R02485, EC 3.5.4.5). Catalysed by cytidine deaminase: cdd.
- Deoxyuridine <=> dUMP. dUMP + H2O <=> Deoxyuridine + Orthophosphate (R02102, EC 3.1.3.5). Catalysed by 5'-nucleotidase: MQE22_08750; 5'/3'-nucleotidase: surE.
- (R)-S-Lactoylglutathione <=> Methylglyoxal. (R)-S-Lactoylglutathione <=> Glutathione + Methylglyoxal (R02530, EC 4.4.1.5). Catalysed by lactoylglutathione lyase: gloA (MQE22_10140).
- beta-D-Fructose 6-phosphate <=> alpha-D-Glucose 6-phosphate. alpha-D-Glucose 6-phosphate <=> beta-D-Fructose 6-phosphate (R02740, EC 5.3.1.9). Catalysed by glucose-6-phosphate isomerase: pgi.
- 2-Deoxy-D-ribose 5-phosphate <=> Deoxyribose. 2-Deoxy-D-ribose 5-phosphate + ADP <=> Deoxyribose + ATP (R02750, EC 2.7.1.15). Catalysed by ribokinase: MQE22_00100.
- 3-Oxoacyl-[acyl-carrier protein] <=> (3R)-3-Hydroxyacyl-[acyl-carrier protein]. (3R)-3-Hydroxyacyl-[acyl-carrier protein] + NADP+ <=> 3-Oxoacyl-[acyl-carrier protein] + NADPH + H+ (R02767, EC 1.1.1.100). Catalysed by 3-oxoacyl-[acyl-carrier protein] reductase: fabG.
- (3R)-3-Hydroxyacyl-[acyl-carrier protein] <=> trans-2,3-Dehydroacyl-[acyl-carrier protein]. (3R)-3-Hydroxyacyl-[acyl-carrier protein] <=> trans-2,3-Dehydroacyl-[acyl-carrier protein] + H2O (R10208, EC 4.2.1.59). Catalysed by 3-hydroxyacyl-[acyl-carrier-protein] dehydratase: fabZ.
- UDP-N-acetylmuramoyl-L-alanine <=> UDP-N-acetylmuramoyl-L-alanyl-D-glutamate. ATP + UDP-N-acetylmuramoyl-L-alanine + D-Glutamate <=> ADP + Orthophosphate + UDP-N-acetylmuramoyl-L-alanyl-D-glutamate (R02783, EC 6.3.2.9). Catalysed by UDP-N-acetylmuramoylalanine--D-glutamate ligase: murD (MQE22_11495).
- UDP-N-acetylmuramoyl-L-alanyl-gamma-D-glutamyl-L-lysine <=> UDPMurNAc(oyl-L-Ala-D-gamma-Glu-L-Lys-D-Ala-D-Ala). ATP + UDP-N-acetylmuramoyl-L-alanyl-gamma-D-glutamyl-L-lysine + D-Alanyl-D-alanine <=> ADP + Orthophosphate + UDPMurNAc(oyl-L-Ala-D-gamma-Glu-L-Lys-D-Ala-D-Ala) (R04573, EC 6.3.2.10). Catalysed by UDP-N-acetylmuramoyl-tripeptide--D-alanyl-D-alanine ligase: MQE22_11485.
- UDPMurNAc(oyl-L-Ala-D-gamma-Glu-L-Lys-D-Ala-D-Ala) <=> MurAc(oyl-L-Ala-D-gamma-Glu-L-Lys-D-Ala-D-Ala)-diphospho-undecaprenol. UDPMurNAc(oyl-L-Ala-D-gamma-Glu-L-Lys-D-Ala-D-Ala) + di-trans,poly-cis-Undecaprenyl phosphate <=> UMP + MurAc(oyl-L-Ala-D-gamma-Glu-L-Lys-D-Ala-D-Ala)-diphospho-undecaprenol (R05629, EC 2.7.8.13). Catalysed by phospho-N-acetylmuramoyl-pentapeptide-transferase: mraY.
- MurAc(oyl-L-Ala-D-gamma-Glu-L-Lys-D-Ala-D-Ala)-diphospho-undecaprenol <=> Undecaprenyl-diphospho-N-acetylmuramoyl-(N-acetylglucosamine)-L-alanyl-gamma-D-glutamyl-L-lysyl-D-alanyl-D-alanine. MurAc(oyl-L-Ala-D-gamma-Glu-L-Lys-D-Ala-D-Ala)-diphospho-undecaprenol + UDP-N-acetyl-alpha-D-glucosamine <=> Undecaprenyl-diphospho-N-acetylmuramoyl-(N-acetylglucosamine)-L-alanyl-gamma-D-glutamyl-L-lysyl-D-alanyl-D-alanine + UDP (R05662, EC 2.4.1.227). Catalysed by UDP-N-acetylglucosamine--N-acetylmuramyl-(pentapeptide) pyrophosphoryl-undecaprenol N-acetylglucosamine transferase: murG.
- XTP <=> Xanthosine 5'-phosphate. XTP + H2O <=> Xanthosine 5'-phosphate + Diphosphate (R02720, EC 3.6.1.66). Catalysed by XTP/dITP diphosphohydrolase: rdgB.
- UDP-N-acetylmuramoyl-L-alanine <=> UDP-N-acetylmuramate. ATP + UDP-N-acetylmuramate + L-Alanine <=> ADP + Orthophosphate + UDP-N-acetylmuramoyl-L-alanine (R03193, EC 6.3.2.8). Catalysed by UDP-N-acetylmuramate--alanine ligase: murC (MQE22_11510).
- 2',3'-Cyclic AMP <=> 3'-AMP. 2',3'-Cyclic AMP + H2O <=> 3'-AMP (R03537, EC 3.1.4.16). Catalysed by 2',3'-cyclic-nucleotide 2'-phosphodiesterase: MQE22_03040.
- 3'-AMP <=> Adenosine. 3'-AMP + H2O <=> Adenosine + Orthophosphate (R01562, EC 3.1.3.6). Catalysed by 5'/3'-nucleotidase: surE.
- 2',3'-Cyclic UMP <=> 3'-UMP. 2',3'-Cyclic UMP + H2O <=> 3'-UMP (R03538, EC 3.1.4.16). Catalysed by 2',3'-cyclic-nucleotide 2'-phosphodiesterase: MQE22_03040.
- 3'-UMP <=> Uridine. 3'-UMP + H2O <=> Uridine + Orthophosphate (R01877, EC 3.1.3.6). Catalysed by 5'/3'-nucleotidase: surE.
- Carbamate <=> Carbamoyl phosphate. ATP + Carbamate <=> ADP + Carbamoyl phosphate (R01395, EC 6.3.5.5). Catalysed by carbamoyl-phosphate synthase large subunit: carB; carbamoyl-phosphate synthase small subunit: carA.
- Phylloquinone <=> Phylloquinol. Phylloquinone + NADH + H+ <=> Phylloquinol + NAD+ (R03816, EC 1.6.5.2). Catalysed by NAD(P)H dehydrogenase (quinone): wrbA.
- Glutaminyl-tRNA <=> L-Glutamyl-tRNA(Gln). Glutaminyl-tRNA + L-Glutamate + Orthophosphate + ADP <=> L-Glutamyl-tRNA(Gln) + L-Glutamine + ATP + H2O (R03905, EC 6.3.5.7). Catalysed by aspartyl-tRNA(Asn)/glutamyl-tRNA(Gln) amidotransferase subunit A: gatA (MQE22_03770), MQE22_10535; aspartyl-tRNA(Asn)/glutamyl-tRNA(Gln) amidotransferase subunit B: gatB (MQE22_03775); aspartyl-tRNA(Asn)/glutamyl-tRNA(Gln) amidotransferase subunit C: gatC (MQE22_03765).
- L-Glutamyl-tRNA(Gln) <=> L-Glutamate. ATP + L-Glutamate + tRNA(Gln) <=> AMP + Diphosphate + L-Glutamyl-tRNA(Gln) (R03651, EC 6.1.1.24). Catalysed by nondiscriminating glutamyl-tRNA synthetase: gltX.
- 2',3'-Cyclic CMP <=> 3'-CMP. 2',3'-Cyclic CMP + H2O <=> 3'-CMP (R03929, EC 3.1.4.16). Catalysed by 2',3'-cyclic-nucleotide 2'-phosphodiesterase: MQE22_03040.
- 3'-CMP <=> Cytidine. 3'-CMP + H2O <=> Cytidine + Orthophosphate (R02370, EC 3.1.3.6). Catalysed by 5'/3'-nucleotidase: surE.
- O-1-Alk-1-enyl-2-acyl-sn-glycero-3-phosphoethanolamine <=> 1-Alkenyl-2-acylglycerol. O-1-Alk-1-enyl-2-acyl-sn-glycero-3-phosphoethanolamine + H2O <=> 1-Alkenyl-2-acylglycerol + Ethanolamine phosphate (R07381, EC 3.1.4.3). Catalysed by phospholipase C: MQE22_01625, MQE22_07570.
- L-Selenocystathionine <=> Selenohomocysteine. L-Selenocystathionine + H2O <=> Selenohomocysteine + Ammonia + Pyruvate (R04941, EC 4.4.1.13). Catalysed by cysteine-S-conjugate beta-lyase: MQE22_01330.
- Selenohomocysteine <=> L-Selenomethionine. Selenohomocysteine + 5-Methyltetrahydropteroyltri-L-glutamate <=> L-Selenomethionine + Tetrahydropteroyltri-L-glutamate (R09365, EC 2.1.1.14). Catalysed by 5-methyltetrahydropteroyltriglutamate--homocysteine methyltransferase: metE.
- L-Selenomethionine <=> Selenomethionyl-tRNA(Met). ATP + L-Selenomethionine + tRNA(Met) <=> AMP + Diphosphate + Selenomethionyl-tRNA(Met) (R04773, EC 6.1.1.10). Catalysed by methionyl-tRNA synthetase: metG (MQE22_09790).
- 2',3'-Cyclic GMP <=> Guanosine 3'-phosphate. 2',3'-Cyclic GMP + H2O <=> Guanosine 3'-phosphate (R05135, EC 3.1.4.16). Catalysed by 2',3'-cyclic-nucleotide 2'-phosphodiesterase: MQE22_03040.
- Guanosine 3'-phosphate <=> Guanosine. Guanosine 3'-phosphate + H2O <=> Guanosine + Orthophosphate (R02148, EC 3.1.3.6). Catalysed by 5'/3'-nucleotidase: surE.
- trans-3-Chloroallyl aldehyde <=> trans-3-Chloro-2-propene-1-ol. trans-3-Chloro-2-propene-1-ol + NAD+ <=> trans-3-Chloroallyl aldehyde + NADH + H+ (R05233, EC 1.1.1.1). Catalysed by S-(hydroxymethyl)glutathione dehydrogenase / alcohol dehydrogenase: MQE22_01100.
- cis-3-Chloroallyl aldehyde <=> cis-3-Chloro-2-propene-1-ol. cis-3-Chloro-2-propene-1-ol + NAD+ <=> cis-3-Chloroallyl aldehyde + NADH + H+ (R05234, EC 1.1.1.1). Catalysed by S-(hydroxymethyl)glutathione dehydrogenase / alcohol dehydrogenase: MQE22_01100.
- Cyanuric acid <=> 1-Carboxybiuret. Cyanuric acid + H2O <=> 1-Carboxybiuret (R12332, EC 3.5.2.15). Catalysed by cyanuric acid amidohydrolase: MQE22_10545.
- (S)-2-Aminobutanoate <=> 2-Oxobutanoate. (S)-2-Aminobutanoate + 2-Oxoglutarate <=> 2-Oxobutanoate + L-Glutamate (R10991, EC 2.6.1.42). Catalysed by branched-chain amino acid aminotransferase: MQE22_04065.
- (S)-2-Aminobutanoate <=> gamma-L-Glutamyl-L-2-aminobutyrate. ATP + L-Glutamate + (S)-2-Aminobutanoate <=> ADP + Orthophosphate + gamma-L-Glutamyl-L-2-aminobutyrate (R10993, EC 6.3.2.2). Catalysed by glutamate---cysteine ligase: gshA.
- gamma-L-Glutamyl-L-2-aminobutyrate <=> Ophthalmate. ATP + gamma-L-Glutamyl-L-2-aminobutyrate + Glycine <=> ADP + Orthophosphate + Ophthalmate (R10994, EC 6.3.2.3). Catalysed by glutathione synthase: gshB.
- Acyl-[acyl-carrier protein] <=> Acyl phosphate. Acyl-[acyl-carrier protein] + Orthophosphate <=> Acyl phosphate + Acyl-carrier protein (R12240, EC 2.3.1.274). Catalysed by phosphate acyltransferase: plsX (MQE22_09365).
- Acyl-[acyl-carrier protein] + Malonyl-[acyl-carrier protein] <=> 3-Oxoacyl-[acyl-carrier protein] + CO2 + Acyl-carrier protein (R02768, EC 2.3.1.179). Catalysed by 3-oxoacyl-[acyl-carrier-protein] synthase II: fabF.

## Other genes on the map
- MQE22_01340: plasma-membrane proton-efflux P-type ATPase [K01535; EC 7.1.2.1]
- MQE22_05685: plasma-membrane proton-efflux P-type ATPase [K01535; EC 7.1.2.1]
- atpB (MQE22_00245): F0F1 ATP synthase subunit [K02108]
- atpE (MQE22_00250): F0F1 ATP synthase subunit [K02110]
- atpA (MQE22_00265): F0F1 ATP synthase subunit alpha [K02111; EC 7.1.2.2, 7.2.2.1]
- atpD (MQE22_00275): F0F1 ATP synthase subunit beta [K02112; EC 7.1.2.2, 7.2.2.1]
- MQE22_00260: F0F1 ATP synthase subunit delta [K02113]
- MQE22_00280: F0F1 ATP synthase subunit epsilon [K02114]
- atpG (MQE22_00270): F0F1 ATP synthase subunit gamma [K02115]
- MQE22_05790: cytochrome c oxidase subunit 3 [K02299]
- MQE22_09420: cytochrome c oxidase subunit 3 [K02299]
- MQE22_05785: hypothetical protein [K02300]
- MQE22_09415: cytochrome O ubiquinol oxidase [K02300]
- waaC (MQE22_11375): lipopolysaccharide heptosyltransferase I [K02841; EC 2.4.99.23]
- waaF (MQE22_12735): lipopolysaccharide heptosyltransferase II [K02843; EC 2.4.99.24]
- MQE22_03125: penicillin-binding protein 2 [K03587; EC 3.4.16.4]
- MQE22_11475: penicillin-binding protein 2 [K03587; EC 3.4.16.4]
- MQE22_07865: PBP1A family penicillin-binding protein [K05366; EC 2.4.99.28, 3.4.16.4]
- mrdA (MQE22_03015): penicillin-binding protein 2 [K05515; EC 3.4.16.4]
- MQE22_06420: quinol oxidase [K05908; EC 1.8.5.2]
- MQE22_02625: D-alanyl-D-alanine carboxypeptidase [K07258; EC 3.4.16.4]
- MQE22_06710: c-type cytochrome [K08738]

## Modules complete in this genome
- Valine/isoleucine biosynthesis, pyruvate => valine / 2-oxobutanoate => isoleucine (M00019)
- Shikimate pathway, phosphoenolpyruvate + erythrose-4P => chorismate (M00022)
- Tryptophan biosynthesis, chorismate => tryptophan (M00023)
- Histidine biosynthesis, PRPP => histidine (M00026)
- Ornithine biosynthesis, glutamate => ornithine (M00028)
- Pyrimidine degradation, uracil => beta-alanine, thymine => 3-aminoisobutanoate (M00046)
- De novo purine biosynthesis, PRPP + glutamine => IMP (M00048)
- Adenine ribonucleotide biosynthesis, IMP => ADP,ATP (M00049)
- Guanine ribonucleotide biosynthesis, IMP => GDP,GTP (M00050)
- Pyrimidine ribonucleotide biosynthesis, UMP => UDP/UTP,CDP/CTP (M00052)
- Deoxyribonucleotide biosynthesis, ADP/GDP/CDP/UDP => dATP/dGTP/dCTP/dUTP (M00053)
- CMP-KDO biosynthesis, ribulose-5P => CMP-KDO (M00063)
- NADH:quinone oxidoreductase, prokaryotes (M00144)
- Citrate cycle, first carbon oxidation, oxaloacetate => 2-oxoglutarate (M00010)
- Glycolysis, core module involving three-carbon compounds (M00002)
- Pentose phosphate pathway (Pentose phosphate cycle) (M00004)
- PRPP biosynthesis, ribose-5P => PRPP (M00005)
- Pentose phosphate pathway, oxidative phase, glucose-6P => ribulose-5P (M00006)
- NAD biosynthesis, aspartate => quinolinate => NAD (M00115)
- Glutathione biosynthesis, glutamate => glutathione (M00118)
- Pentose phosphate pathway, non-oxidative phase, fructose-6P => ribose-5P (M00007)
- Proline biosynthesis, glutamate => proline (M00015)
- Lysine biosynthesis, succinyl-DAP pathway, aspartate => lysine (M00016)
- Threonine biosynthesis, aspartate => homoserine => threonine (M00018)
- Biotin biosynthesis, pimeloyl-ACP/CoA => biotin (M00123)
- Glycine cleavage system (M00621)
- Cytochrome o ubiquinol oxidase (M00417)
- Assimilatory nitrate reduction, nitrate => ammonia (M00531)
- Isoleucine biosynthesis, threonine => 2-oxobutanoate => isoleucine (M00570)
- Pimeloyl-ACP biosynthesis, BioC-BioH pathway, malonyl-ACP => pimeloyl-ACP (M00572)
- F-type ATPase, prokaryotes and chloroplasts (M00157)
- Leucine biosynthesis, 2-oxoisovalerate => 2-oxoisocaproate (M00432)
- Fatty acid biosynthesis, initiation (M00082)
- Fatty acid biosynthesis, elongation (M00083)
- Reductive pentose phosphate cycle (Calvin cycle) (M00165)
- Arginine biosynthesis, ornithine => arginine (M00844)
- dTDP-L-Rha biosynthesis, Glc-1P => dTDP-L-Rha (M00793)
- Glycogen biosynthesis, glucose-1P => glycogen/starch (M00854)
- Lipoic acid biosynthesis, plants and bacteria, octanoyl-ACP => dihydrolipoyl-E2/H (M00881)
- Molybdenum cofactor biosynthesis, GTP => molybdenum cofactor (M00880)
- Pyrimidine deoxyribonucleotide biosynthesis, UDP => dTTP (M00938)
- Proline degradation, proline => glutamate (M00970)
- UDP-GlcNAc biosynthesis, prokaryotes, Fru-6P => UDP-GlcNAc (M00909)
- Sulfur oxidation, tetrathionate intermediate (S4I) pathway, thiosulfate => sulfur + sulfate + thiosulfate (M00984)
- UDP-MurNAc biosynthesis, Fru-6P => UDP-MurNAc (M00995)
- GDP-L-Fuc biosynthesis, GDP-Man => GDP-L-Fuc (M01016)
- UDP-GlcA/GalA biosynthesis, UDP-Glc => UDP-GlcA => UDP-GalA (M00999)
- GDP-Man biosynthesis, Fru-6P => GDP-Man (M01000)
- GDP-6-deoxy-Tal biosynthesis, GDP-Man => GDP-6-deoxy-Tal (M01019)
